One subsystem of EMBL GEMs Parapedobacter koreensis Jip14, a genome-scale metabolic model of Parapedobacter koreensis Jip14: 33 reactions and 17 genes.
The model file names no subsystems; reactions are grouped by the subsystem or pathway that their identifiers have in BiGG, VMH, KEGG or MetaCyc, so a group may be only a fragment of its pathway.

1. Calcium / sodium antiporter (1:1)
   Calcium [cytosol] + Sodium [periplasm] ⇌ Sodium [cytosol] + Calcium [periplasm]

2. Chloride transport out via proton antiport (2:1) (periplasm)
   H+ [cytosol] + 2 Chloride [periplasm] → 2 Chloride [cytosol] + H+ [periplasm]
   Genes: WP_090603453.1

3. Cobalt (Co+2) transport out via proton antiport (periplasm)
   Co2+ [cytosol] + H+ [periplasm] → H+ [cytosol] + Co2+ [periplasm]
   Genes: WP_090604817.1

4. Cuprous Oxidase (Cu+1), EC 1.16.3
   4 Cu+ + 4 H+ + O2 → 4 Cu2+ + 2 H2O  (periplasm)
   Genes: WP_090605254.1

5. FMNH2-dependent monooxygenase, EC 1.14.14.5
   Reduced FMN + Isethionic acid + O2 → FMN + Glycolaldehyde + H+ + H2O + Sulfite  (cytosol)
   Genes: WP_090602831.1

6. FMNH2-dependent monooxygenase (methanesulfonate), EC 1.14.14.5
   Reduced FMN + Methanesulfonate + O2 → Formaldehyde + FMN + H+ + H2O + Sulfite  (cytosol)
   Genes: WP_090602831.1

7. FMNH2-dependent monooxygenase (ethanesulfonate)
   Ethanesulfonate + Reduced FMN + O2 → Acetaldehyde + FMN + H+ + H2O + Sulfite  (cytosol)
   Genes: WP_090602831.1

8. FMNH2-dependent monooxygenase (butanesulfonate), EC 1.14.14.5
   Butanesulfonate + Reduced FMN + O2 → Butanal + FMN + H+ + H2O + Sulfite  (cytosol)
   Genes: WP_090602831.1

9. FMNH2-dependent monooxygenase (sulfoacetate)
   Reduced FMN + O2 + Sulfoacetate → FMN + Glyoxylate + H+ + H2O + Sulfite  (cytosol)
   Genes: WP_090602831.1

10. Fe-enterobactin transport via ABC system (periplasm), EC 3.6.3.34
   ATP [cytosol] + H2O [cytosol] + Fe-enterobactin [periplasm] → ADP [cytosol] + Fe-enterobactin [cytosol] + H+ [cytosol] + Phosphate [cytosol]

11. Fe-enterobactin reduction (Fe(III)-unloading)
   FADH2 + 2 Fe-enterobactin → 2 Enterochelin + FAD + 2 Fe2+ + 2 H+  (cytosol)

12. Iron (Fe+2) transport out via proton antiport (periplasm)
   Fe2+ [cytosol] + H+ [periplasm] → H+ [cytosol] + Fe2+ [periplasm]
   Genes: WP_090604817.1

13. Ferroxidase, EC 1.16.3.1
   4 Fe2+ + 4 H+ + O2 → 4 Fe3+ + 2 H2O  (periplasm)
   Genes: WP_090605254.1

14. Enterochelin transport (secretion periplasm)
   Enterochelin [periplasm] + H+ [periplasm] → H+ [cytosol] + Enterochelin [extracellular space]
   Genes: WP_090604928.1

15. Magnesium (Mg+2) ABC transporter (ubtake, periplasm), EC 3.6.3.2
   ATP [cytosol] + H2O [cytosol] + Magnesium [periplasm] → ADP [cytosol] + H+ [cytosol] + Magnesium [cytosol] + Phosphate [cytosol]
   Genes: WP_090604614.1 or WP_090604931.1 or WP_090606960.1

16. Manganese (Mn+2) transport out via proton antiport (periplasm)
   Mn2+ [cytosol] + H+ [periplasm] → H+ [cytosol] + Mn2+ [periplasm]
   Genes: WP_090604817.1

17. Sodium proton antiporter (H:NA is 2) (periplasm)
   Sodium [cytosol] + 2 H+ [periplasm] → 2 H+ [cytosol] + Sodium [periplasm]
   Genes: WP_090606350.1

18. Sodium transport out via proton antiport (cytoplasm to periplasm)
   Sodium [cytosol] + H+ [periplasm] → H+ [cytosol] + Sodium [periplasm]
   Genes: WP_090602842.1 or WP_090603394.1

19. Ammonia reversible transport (periplasm)
   Ammonium [periplasm] ⇌ Ammonium [cytosol]
   Genes: WP_090605963.1 (can also be spontaneous)

20. Nickle (Ni+2) transport out via proton antiport (periplasm)
   Nickel [cytosol] + H+ [periplasm] → H+ [cytosol] + Nickel [periplasm]
   Genes: WP_090604817.1

21. O2 transport via diffusion (periplasm)
   O2 [periplasm] ⇌ O2 [cytosol]
   Genes: none (spontaneous)

22. Phosphate reversible transport via symport (periplasm)
   H+ [periplasm] + Phosphate [periplasm] ⇌ H+ [cytosol] + Phosphate [cytosol]
   Genes: WP_090608288.1

23. Salmochelin S4 Fe III transport via ABC system periplasm
   ATP [cytosol] + H2O [cytosol] + Salmochelin-S4-Fe-III [periplasm] → ADP [cytosol] + H+ [cytosol] + Phosphate [cytosol] + Salmochelin-S4-Fe-III [cytosol]

24. Salmochelin S4 Fe III reduction Fe III unloading
   FADH2 + 2 Salmochelin-S4-Fe-III → FAD + 2 Fe2+ + 2 H+ + 2 Salmochelin-S4  (cytosol)

25. Salmochelin S4 transport secretion periplasm
   H+ [periplasm] + Salmochelin-S4 [periplasm] → H+ [cytosol] + Salmochelin-S4 [extracellular space]

26. Sulfate transport in via proton symport (periplasm to cytoplasm)
   H+ [periplasm] + Sulfate [periplasm] → H+ [cytosol] + Sulfate [cytosol]

27. Cadmium (Cd+2) transport out via proton antiport (periplasm)
   Cadmium [cytosol] + H+ [periplasm] → H+ [cytosol] + Cadmium [periplasm]
   Genes: WP_090604817.1

28. Cadmium (+2) transport in via permease (no H+)
   Cadmium [periplasm] → Cadmium [cytosol]

29. Potassium transport in via proton symport (periplasm)
   H+ [periplasm] + Potassium [periplasm] → H+ [cytosol] + Potassium [cytosol]
   Genes: WP_090603727.1

30. Potassium transport out via proton antiport (periplasm)
   Potassium [cytosol] + H+ [periplasm] → H+ [cytosol] + Potassium [periplasm]
   Genes: WP_090603394.1 or WP_090604163.1 or WP_090605094.1

31. Zinc (Zn+2) ABC transporter, efflux (periplasm), EC 3.6.3.5
   ATP [cytosol] + H2O [cytosol] + Zinc [cytosol] → ADP [cytosol] + H+ [cytosol] + Phosphate [cytosol] + Zinc [periplasm]
   Genes: WP_090605245.1

32. Zinc transport in via permease (no H+)
   Zinc [periplasm] → Zinc [cytosol]

33. Zinc (Zn+2) transport out via proton antiport (periplasm)
   Zinc [cytosol] + H+ [periplasm] → H+ [cytosol] + Zinc [periplasm]
   Genes: WP_090604817.1

Genes: WP_090604817.1, WP_090603453.1, WP_090605254.1, WP_090602831.1, WP_090604928.1, WP_090603727.1, WP_090603394.1, WP_090604163.1, WP_090605094.1, WP_090604614.1, WP_090604931.1, WP_090606960.1, WP_090606350.1, WP_090602842.1, WP_090605963.1, WP_090608288.1, WP_090605245.1

Subsystem: Inorganic Ion Transport and Metabolism